One subsystem of Azoarcus sp. EbN1 SEED model (ModelSEED/ProjectNotebooks), a genome-scale metabolic model of Aromatoleum aromaticum EbN1: 3 reactions and 1 gene.

1. L-Glutamate 5-semialdehyde:NAD+ oxidoreductase, EC 1.5.1.12
   H2O + NAD + L-Glutamate5-semialdehyde <=> NADH + L-Glutamate + 2 H+  (cytosol)
   Genes: peg.835

2. trans-4-Hydroxy-L-proline:NAD+ oxidoreductase, EC 1.5.1.12
   FAD + trans-4-Hydroxy-L-proline <=> FADH2 + 3-Hydroxy-L-1-pyrroline-5-carboxylate  (cytosol)
   Genes: peg.835

3. Proline dehydrogenase, EC 1.5.99.8
   FAD + L-Proline <=> FADH2 + 1-Pyrroline-5-carboxylate  (cytosol)
   Genes: peg.835

Subsystem: Proline, 4-hydroxyproline uptake and utilization